iPfu, Genome-scale metabolic model of Pyrococcus furiosus Strain DSM 3638 (zhanglab/GEM-iPfu): "Branch-chain amino acids metabolism, Valine, leucine and isoleucine metabolism"
Organism: an organism or community that the file does not name
24 reactions and 18 genes.

- 2-Oxoglutarate (Akg) + L-Leucine (Leu-L) ⇌ L-Glutamic acid (Glu-L) + 4-Methyl-2-oxopentanoate in the cytosol. L-Leucine:2-oxoglutarate aminotransferase (BcAT) (EC 2.6.1.-), encoded by PF0121. PMID 24687296.
- 2-Oxoglutarate (Akg) + L-Valine (Val-L) ⇌ L-Glutamic acid (Glu-L) + 2-Oxoisovalerate (OxoIV) in the cytosol. L-Valine:2-oxoglutarate aminotransferase (BcAT), encoded by PF0121. PMID 24687296.
- 2-Oxoglutarate (Akg) + L-Isoleucine (Ile-L) ⇌ L-Glutamic acid (Glu-L) + (S)-3-Methyl-2-oxopentanoate (OxoIC) in the cytosol. L-Isoleucine:2-oxoglutarate aminotransferase (BcAT) (EC 2.6.1.-), encoded by PF0121. PMID 24687296.
- 2-Oxoglutarate (Akg) + L-Methionine (Met-L) ⇌ L-Glutamic acid (Glu-L) + 4-Methylthio-2-oxobutanoic acid in the cytosol. L-Methionine:2-oxoglutarate aminotransferase (BcAT) (EC 2.6.1.-), encoded by PF0121. PMID 24687296.
- ATP + L-Isoleucine (Ile-L) + tRNA(Ile) ⇌ Diphosphate + AMP + L-Isoleucyl-tRNA(Ile) in the cytosol. L-Isoleucine:tRNA(Ile) ligase (AMP-forming) (EC 6.1.1.5), encoded by PF1096.
- ATP + L-Leucine (Leu-L) + tRNA(Leu) ⇌ Diphosphate + AMP + L-Leucyl-tRNA(Leu) in the cytosol. L-Leucine:tRNA(Leu) ligase (AMP-forming) (EC 6.1.1.4), encoded by PF0890.
- ATP + L-Valine (Val-L) + tRNA(Val) ⇌ Diphosphate + AMP + L-Valyl-tRNA(Val) in the cytosol. L-Valine:tRNAVal ligase (AMP-forming) (EC 6.1.1.9), encoded by PF0290.
- D-Citramalate ⇌ H2O + Citraconic acid in the cytosol. (R)-2-Methylmalate hydro-lyase (2-methylmaleate-forming) (EC 4.2.1.35), encoded by (PF1680 and PF1679) or (PF0939 and PF0938). PMID 17767731, 17449626. "another potential enzyme is PF1142. Here only keep the genes based on Literature."
- 3-Carboxy-3-hydroxy-4-methylpentanoate ⇌ H2O + 2-Isopropylmaleate in the cytosol. 2-Isopropylmalate hydrolyase (LeuC) (EC 4.2.1.33), encoded by (PF1680 and PF1679) or (PF0939 and PF0938). PMID 17767731, 17449626. "psammotate from iMAC868 annotated this reaction with the gene PF1142. But changed gene-associations based on the literature."
- (2R,3S)-3-Isopropylmalate ⇌ H2O + 2-Isopropylmaleate in the cytosol. 3-Isopropylmalate hydrolyase (LeuD) (EC 4.2.1.33), encoded by (PF1680 and PF1679) or (PF0939 and PF0938). PMID 17767731, 17449626.
- NAD + (2R,3S)-3-Isopropylmalate ⇌ NADH + Proton (H+) + (2S)-2-Isopropyl-3-oxosuccinate in the cytosol. (2R,3S)-3-isopropylmalate:NAD+ oxidoreductase (EC 1.1.1.85), encoded by PF0940. PMID 15845397. "the ortholog gene in P. horikoshii (PH1722) encodes a bifunctional isocitrate-homoisocitrate dehydrogenase (ec 1.1.1.286), supported by pmid:15845397, which have 0.37 similarity for PF0940. But PF0940 is annotated as the mono function of ec 1.1.1.85."
- NADP + (R)-2,3-Dihydroxy-3-methylbutanoate ⇌ NADPH + Proton (H+) + 3-Hydroxy-3-methyl-2-oxobutanoic acid in the cytosol. (R)-2,3-Dihydroxy-3-methylbutanoate:NADP+ oxidoreductase (isomerizing) (EC 1.1.1.86), encoded by PF0936.
- NADP + (R)-2,3-Dihydroxy-3-methylpentanoate ⇌ NADPH + Proton (H+) + (R)-3-Hydroxy-3-methyl-2-oxopentanoate in the cytosol. (R)-2,3-Dihydroxy-3-methylpentanoate:NADP+ oxidoreductase (isomerizing) (EC 1.1.1.86), encoded by PF0936.
- (S)-2-Aceto-2-hydroxybutanoate ⇌ (R)-3-Hydroxy-3-methyl-2-oxopentanoate in the cytosol. (S)-2-Aceto-2-hydroxybutanoate:NADP+ oxidoreductase (isomerizing) (EC 1.1.1.86, 5.4.99.3), encoded by PF0936.
- (S)-2-Acetolactate ⇌ 3-Hydroxy-3-methyl-2-oxobutanoic acid in the cytosol. (S)-2-Acetolactate methylmutase (EC 1.1.1.86, 5.4.99.3), encoded by PF0936.
- (R)-2,3-Dihydroxy-3-methylbutanoate → H2O + 2-Oxoisovalerate (OxoIV) in the cytosol. (R)-2,3-Dihydroxy-3-methylbutanoate hydro-lyase (EC 4.2.1.9), encoded by PF0942.
- (R)-2,3-Dihydroxy-3-methylpentanoate → H2O + (S)-3-Methyl-2-oxopentanoate (OxoIC) in the cytosol. (R)-2,3-Dihydroxy-3-methylpentanoate hydro-lyase (EC 4.2.1.9), encoded by PF0942.
- Pyruvate (Pyr) + 2-Oxobutanoate → CO2 + (S)-2-Aceto-2-hydroxybutanoate in the cytosol. pyruvate:2-oxobutanoate acetaldehydetransferase (decarboxylating) (EC 2.2.1.6), encoded by PF0935. "TPP-dependent enzymatic reaction (R00014+R04673)"
- ADP + Phosphate + Isobutyryl-CoA (ibcoa) → ATP + Coenzyme A (CoA) + 2-Methylpropanoate in the cytosol. ADP-dependent isobutyrate CoA synthetase (ACS1-A, ACS5-A) (EC 6.2.1.13), encoded by PF1837 and (PF1838 or PF1540). PMID 24669200.
- Phosphate + GDP + Isobutyryl-CoA (ibcoa) → Coenzyme A (CoA) + GTP + 2-Methylpropanoate in the cytosol. GDP-dependent isobutyrate CoA synthetase (ACS1-G, ACS5-G) (EC 6.2.1.13), encoded by PF1787 and (PF1838 or PF1540). PMID 24669200.
- ADP + Phosphate + Isovaleryl-CoA (IvCoA) → ATP + Coenzyme A (CoA) + Isovalerate in the cytosol. ADP-dependent Isovalerate:CoA synthetase (ACS2-A, ACS5-A) (EC 6.2.1.13), encoded by PF1837 and (PF1838 or PF0532). PMID 24669200.
- Phosphate + GDP + Isovaleryl-CoA (IvCoA) → Coenzyme A (CoA) + GTP + Isovalerate in the cytosol. GDP-dependent Isovalerate:CoA synthetase (ACS2-G, ACS3-G, ACS5-G) (EC 6.2.1.13), encoded by PF1787 and (PF1838 or PF0233 or PF0532). PMID 24669200.
- ADP + Phosphate + (S)-2-Methylbutanoyl-CoA (mbcoa) → ATP + Coenzyme A (CoA) + 2-Methylbutyrate in the cytosol. ADP-dependent 2-Methylbutyrate:CoA synthetase (ACS2-A, ACS5-A) (EC 6.2.1.13), encoded by PF1837 and (PF1838 or PF0532). PMID 24669200.
- Phosphate + GDP + (S)-2-Methylbutanoyl-CoA (mbcoa) → Coenzyme A (CoA) + GTP + 2-Methylbutyrate in the cytosol. GDP-dependent 2-Methylbutyrate:CoA synthetase (ACS2-G, ACS5-G) (EC 6.2.1.13), encoded by PF1787 and (PF1838 or PF0532). PMID 24669200.